Pyrimidine synthesis in Campylobacter coli 111 3
Subsystem of AGORA2 Campylobacter coli 111 3, a genome-scale metabolic model of Campylobacter coli 111 3, version 2.01. It holds 9 reactions and 12 genes.

1. Carbamoyl-Phosphate Synthase (Glutamine-Hydrolysing) (CBPS), EC 6.3.5.5
   2 ATP + L-glutamine + Water + Bicarbonate -> 2 ADP + Carbamoyl phosphate + L-glutamate + 2 proton + hydrogenphosphate  (cytosol)
   Genes: 887280.3.1470_1.peg or 887280.3.864_4.peg
   Rhea 18636; KEGG R00575; MetaNetX MNXR96485

2. aspartate carbamoyltransferase (ASPCT), EC 2.1.3.2
   L-aspartate + Carbamoyl phosphate -> N-Carbamoyl-L-aspartate + proton + hydrogenphosphate  (cytosol)
   Genes: 887280.3.1529_5.peg
   Rhea 20016; KEGG R01397; MetaNetX MNXR96080

3. Dihydroorotase (DHORTS), EC 3.5.2.3
   (S)-dihydroorotate + Water <-> N-Carbamoyl-L-aspartate + proton  (cytosol)
   Genes: 887280.3.1738_6.peg
   Rhea 24299; KEGG R01993; MetaNetX MNXR97428

4. CTP Synthase (Glutamine) (CTPS2), EC 6.3.4.2
   ATP + L-glutamine + Water + UTP -> ADP + CTP + L-glutamate + 2 proton + hydrogenphosphate  (cytosol)
   Genes: 887280.3.3_19.peg
   Rhea 26429; KEGG R00573; MetaNetX MNXR96945

5. dihydoorotic acid dehydrogenase (quinone8) (DHORD2), EC 1.3.5.2
   (S)-dihydroorotate + Ubiquinone-8 -> Orotate + Ubiquinol-8  (cytosol)
   Genes: 887280.3.290_7.peg
   MetaNetX MNXR68704

6. Orotidine-5-phosphate pyrophosphate phosphoribosyltransferase (OROTPT), EC 2.4.2.10
   Orotate + 5-Phospho-alpha-D-ribose 1-diphosphate -> Orotidine 5-phosphate + Diphosphate  (cytosol)
   Genes: 887280.3.1337_13.peg
   MetaNetX MNXR69599

7. Orotidine-5-Phosphate Decarboxylase (OMPDC), EC 4.1.1.23
   proton + Orotidine 5-phosphate -> Carbon dioxide + UMP  (cytosol)
   Genes: 887280.3.552_14.peg
   Rhea 11599; KEGG R00965; MetaNetX MNXR102190

8. dihydroorotic acid (menaquinone-8) (DHORD5), EC 1.3.5.2
   (S)-dihydroorotate + Menaquinone 8 -> Menaquinol 8 + Orotate  (cytosol)
   Genes: 887280.3.290_7.peg
   MetaNetX MNXR26702

9. yUMP synthetase (YUMPS), EC 4.2.1.70
   alpha-D-Ribose 5-phosphate + uracil <-> Water + Pseudouridine 5-phosphate  (cytosol)
   Genes: (CCO1_RS07255 and CCO1_RS01295) or unknown genes and CCO1_RS05285 and FOC43_RS07210 and unknown genes
   MetaNetX MNXR70083

Genes: 887280.3.1529_5.peg, 887280.3.1470_1.peg, 887280.3.864_4.peg, 887280.3.3_19.peg, 887280.3.290_7.peg, 887280.3.1738_6.peg, 887280.3.552_14.peg, 887280.3.1337_13.peg, CCO1_RS07255, CCO1_RS01295, CCO1_RS05285, FOC43_RS07210